A KEGG organism pathway
Organism: Burkholderia thailandensis MSMB59 (Prokaryotes > Bacteria > Betaproteobacteria > Burkholderia)
Genes are placed on KEGG's reference pathway by orthology. The organism may not use every step.
Only part of this genome's gene assignments is listed here.

Reactions
- Perillyl aldehyde => Perillic acid. Perillyl aldehyde + H2O + NAD+ <=> Perillic acid + NADH + H+ (R06366, EC 1.2.1.3). Catalysed by aldehyde dehydrogenase (NAD+): BTHA_2101, BTHA_3032.

This pathway is Limonene and pinene degradation - Burkholderia thailandensis MSMB59.
KEGG pathway btv00903
Class: Metabolism > Metabolism of terpenoids and polyketides
